KBase model GCF_000259275.1: Inorganic Ion Transport and Metabolism
Organism: Helicobacter cetorum MIT 99-5656
5 reactions and 2 genes.
The model file names no subsystems; reactions are grouped by the subsystem or pathway that their identifiers have in BiGG, VMH, KEGG or MetaCyc, so a group may be only a fragment of its pathway.

1. Cadmium-translocating P-type ATPase (rxn05516_c0), EC 3.6.3.3, 3.6.3.46, 3.A.3.-.-
   H2O [cytosol] + ATP [cytosol] + Cd2+ [cytosol] → ADP [cytosol] + Phosphate [cytosol] + H+ [cytosol] + Cd2+ [extracellular space]
   Genes: HCD_RS04530

2. iron (II) transport via ABC system (rxn05555_c0)
   H2O [cytosol] + ATP [cytosol] + Fe2+ [extracellular space] → ADP [cytosol] + Phosphate [cytosol] + H+ [cytosol] + Fe2+ [cytosol]
   Genes: HCD_RS05205

3. ATP phosphohydrolase (ferric-ion-transporting) (rxn05195_c0), EC 3.6.3.30, 7.2.2.e
   H2O [cytosol] + ATP [cytosol] + fe3 [extracellular space] → ADP [cytosol] + Phosphate [cytosol] + H+ [cytosol] + fe3 [cytosol]

4. Mercury (Hg+2) ABC transporter (rxn10343_c0)
   H2O [cytosol] + ATP [cytosol] + Hg2+ [cytosol] → ADP [cytosol] + Phosphate [cytosol] + H+ [cytosol] + Hg2+ [extracellular space]
   Genes: HCD_RS04530

5. Hydrogen sulfide oxidation (rxn08688_c0)
   Sulfate + H+ → 2 O2 + H2S  (cytosol)

Genes: HCD_RS04530, HCD_RS05205